C2R02 (sirno/niche_expansion_data): Glyoxylate Metabolism
Organism: an organism or community that the file does not name
3 reactions and 2 genes.
The model file names no subsystems; reactions are grouped by the subsystem or pathway that their identifiers have in BiGG, VMH, KEGG or MetaCyc, so a group may be only a fragment of its pathway.

1. Glyoxalate carboligase (GLXCL), EC 4.1.1.47
   2 Glyoxylate + H+ => 2-Hydroxy-3-oxopropanoate + CO2  (cytosol)
   Genes: SEED_fig_6666666_304726_peg_1192

2. Glycolate dehydrogenase (NAD) (GLYCLTDx), EC 1.1.1.79
   Glyoxylate + H+ + NADH => Glycolate + NAD+  (cytosol)
   Genes: SEED_fig_6666666_304726_peg_2174

3. Glycolate dehydrogenase (NADP) (GLYCLTDy), EC 1.1.1.79
   Glyoxylate + H+ + NADPH => Glycolate + NADP+  (cytosol)
   Genes: SEED_fig_6666666_304726_peg_2174